Model Exported from COBRA Toolbox (Chao-NNU/Pan-genome-sacle-metabolic-model-of-Aspergillus): Reactions with no subsystem (part 4 of 6)
Organism: Aspergillus fumigatus
1226 reactions and 535 genes.

616. 5.10-Methenyltetrahydrofolate 5-hydrolase (decyclizing) (3.5.4.9)
   10-formyltetrahydrofolate(2-) + H+ ⇌ H2O + (6R)-5,10-methenyltetrahydrofolate  (cytosol)
   Genes: KAH2009859.1

617. dihydroceramide.ferrocytochrome b5:oxygen oxidoreductase (4.5-dehydrogenating) (1.14.19.17)
   ceramide A (C26) + 2 ferrocytochrome b5 + 2 H+ + dioxygen → ceramide B (C26) + 2 ferricytochrome b5 + H2O  (cytosol)
   Genes: KAH2019023.1

618. episterol,ferrocytochrome b5:oxygen oxidoreductase 5,6-dehydrogenating (1.14.19.20)
   9xi-episterol + 2 ferrocytochrome b5 + 2 H+ + dioxygen → 5,7,24(28)-ergostatrienol + 2 ferricytochrome b5 + 2 H2O  (cytosol)
   Genes: KAH2009686.1 or KAH2008217.1 or KAH2009353.1

619. Neurosporene, hydrogen-donor:oxygen oxidoreductase (1.3.5.6|1.3.99.26|1.3.99.30|1.3.99.31)
   2 ferricytochrome c + neurosporene → 2 ferrocytochrome c + lycopene  (cytosol)

620. carotenoid beta-end group lyase (decyclizing) (5.5.1.19)
   lycopene → gamma-carotene  (cytosol)

621. carotenoid beta-end group lyase (decyclizing) (5.5.1.19)
   gamma-carotene → beta-Carotene  (cytosol)

622. beta-carotene:oxygen 15.15'-oxidoreductase (bond-cleaving) (1.13.11.63)
   beta-Carotene + dioxygen → 2 All-trans-Retinal  (cytosol)

623. retinal:oxygen oxidoreductase (1.2.3.1)
   H2O + dioxygen + All-trans-Retinal → hydrogen peroxide + H+ + retinoate  (cytosol)

624. 15-cis-phytoene:acceptor oxidoreductase (1.3.99.28|1.3.99.29|1.3.99.30|1.3.99.31)
   2 ferricytochrome c + 15-cis-phytoene → 2 ferrocytochrome c + all-trans-phytofluene  (cytosol)

625. 15-cis-phytoene:acceptor oxidoreductase (1.3.99.28|1.3.99.29|1.3.99.30|1.3.99.31|1.3.5.5)
   2 ferricytochrome c + all-trans-phytofluene → 2 ferrocytochrome c + all-trans-zeta-carotene  (cytosol)

626. N-Acylsphingosine amidohydrolase (3.5.1.23)
   ceramide A (C26) + H2O → cerotate + sphinganine(1+)  (cytosol)
   Genes: KAH2016489.1

627. triacylglycerol acylhydrolase (3.1.1.3)
   H2O + triglyceride → 1,2-diacyl-sn-glycerol + fatty acid  (cytosol)
   Genes: KAH2018876.1

628. Mannosyl phosphorylinositol ceramide synthase (2.4.1.-)_0_0_0_1_0_0_0_0_1_0_0_0_0_1_0_0_0_0_1_0_0_0_0_1_0
   GDP-alpha-D-mannose(2-) + inositol phosphorylceramide, ceramide-4 (26C) → GDP(3-) + H+ + mannose-inositol phosphorylceramide, ceramide-4 (26C)  (cytosol)

629. sterol O-acyltransferase (2.3.1.26)
   acyl-CoA + 9xi-episterol + 2 H+ → coenzyme A(4-) + episterol ester  (cytosol)
   Genes: KAH2005832.1

630. sterol estarase (3.1.1.13)
   episterol ester + H2O → 9xi-episterol + fatty acid  (cytosol)
   Genes: KAH2018876.1

631. sterol O-acyltransferase (2.3.1.26)
   acyl-CoA + fecosterol + 2 H+ → coenzyme A(4-) + fecosterol ester  (cytosol)
   Genes: KAH2005832.1

632. sterol estarase (3.1.1.13)
   fecosterol ester + H2O → fatty acid + fecosterol  (cytosol)
   Genes: KAH2018876.1

633. (5.3.3.5)
   fecosterol → 9xi-episterol  (cytosol)
   Genes: KAH2004584.1 or KAH2012632.1

634. sterol O-acyltransferase (2.3.1.26)
   acyl-CoA + 2 H+ + zymosterol → coenzyme A(4-) + zymosterol ester  (cytosol)
   Genes: KAH2005832.1

635. sterol estarase (3.1.1.13)
   H2O + zymosterol ester → fatty acid + zymosterol  (cytosol)
   Genes: KAH2018876.1

636. S-Adenosyl-L-methionine:zymosterol C-methyltransferase (2.1.1.41)
   S-adenosyl-L-methionine zwitterion + zymosterol → S-adenosyl-L-homocysteine zwitterion + fecosterol + 2 H+  (cytosol)
   Genes: KAH2017582.1 or KAH2007521.1

637. ethanolamine N-methyltransferase (2.1.1.-)
   S-adenosyl-L-methionine zwitterion + N-methylethanolamine ⇌ S-adenosyl-L-homocysteine zwitterion + N,N-dimethylethanolamine + 2 H+  (cytosol)

638. (2.3.1.-) 0 0 0 0 0 0 0 0 0 0 1 1 1 1 1 0 0 0 0 0 0 0 0 0 0
   acyl-CoA + 2-monolysocardiolipin → cardiolipin(2-) + coenzyme A(4-)  (cytosol)

639. (3.1.1.-) 0 0 0 0 0 0 0 0 0 0 1 1 1 1 1 0 0 0 0 0 0 0 0 0 0
   cardiolipin(2-) + H2O + 2 H+ → fatty acid + 2-monolysocardiolipin  (cytosol)

640. Palmitoyl-CoA:L-serine C-palmitoyltransferase (decarboxylating) (2.3.1.50)
   H+ + palmitoyl-CoA(4-) + L-serine zwitterion → 3-dehydrosphinganinium(1+) + CO2 + coenzyme A(4-)  (cytosol)
   Genes: KAH2015831.1

641. ATP:pyridoxal 5'-phosphotransferase (2.7.1.35)
   ATP(4-) + pyridoxal → ADP(3-) + H+ + pyridoxal 5'-phosphate(2-)  (cytosol)
   Genes: KAH2010743.1

642. 5.10-Methylenetetrahydrofolate:dUMP C-methyltransferase (2.1.1.45)
   dUMP(2-) + (6R)-5,10-methylenetetrahydrofolate(2-) → dihydrofolate(2-) + dTMP(2-)  (cytosol)
   Genes: KAH2017644.1

643. L-serine hydro-lyase (adding homocysteine  L-cystathionine-forming) (4.2.1.22)
   L-homocysteine zwitterion + L-serine zwitterion → L-cystathionine dizwitterion + H2O  (cytosol)
   Genes: KAH2011314.1

644. L-cystathionine cysteine-lyase (deaminating 2-oxobutanoate-forming) (4.4.1.1)
   L-cystathionine dizwitterion + H2O → 2-oxobutanoate + L-cysteine zwitterion + ammonium  (cytosol)
   Genes: KAH2018427.1

645. L-cysteine hydrogen-sulfide-lyase (deaminating pyruvate-forming) (4.4.1.1)
   L-cysteine zwitterion + H2O → hydrogen sulfide + ammonium + pyruvate  (cytosol)
   Genes: KAH2018427.1

646. L-cystathionine L-homocysteine-lyase (deaminating; pyruvate-forming), EC 4.4.1.8, 4.4.1.13
   L-cystathionine dizwitterion + H2O → L-homocysteine zwitterion + ammonium + pyruvate  (cytosol)
   Genes: KAH2017613.1 or KAH2015988.1

647. ATP:L-methionine S-adenosyltransferase (2.5.1.6)
   ATP(4-) + H2O + L-methionine zwitterion → S-adenosyl-L-methionine zwitterion + phosphate + diphosphate(3-)  (cytosol)
   Genes: KAH2014721.1

648. S-adenosyl-L-methionine:uroporphyrin-III C-methyltransferase (2.1.1.107)
   2 S-adenosyl-L-methionine zwitterion + uroporphyrinogen III(8-) → 2 S-adenosyl-L-homocysteine zwitterion + dihydrosirohydrochlorin + 4 H+  (cytosol)
   Genes: KAH2012446.1

649. malonyl-[acyl-carrier protein] O-methyltransferase (2.1.1.197)
   S-adenosyl-L-methionine zwitterion + malonyl-[acp] → S-adenosyl-L-homocysteine zwitterion + malonate-methylester-[acp]  (cytosol)

650. beta-ketoacyl-[acyl-carrier-protein] synthase I (2.3.1.41), EC 2.3.1.85, 2.3.1.86, 2.3.1.179, 2.3.1.-
   malonyl-[acp] + malonate-methylester-[acp] → 3-ketoglutarate-methylester-[acp] + holo-[acp]  (cytosol)
   Genes: KAH2014376.1

651. 3'-phospho-5'-adenylyl sulfate 3'-phosphohydrolase (3.1.3.7)
   H2O + 3'-phosphonato-5'-adenylyl sulfate(4-) → 5'-adenylyl sulfate(2-) + phosphate  (cytosol)
   Genes: KAH2017638.1 or KAH2011274.1

652. APS:ATP adenylyltransferase (2.7.7.53)
   5'-adenylyl sulfate(2-) + ATP(4-) → P(1),P(4)-bis(5'-adenosyl) tetraphosphate(4-) + sulfate  (cytosol)
   Genes: KAH2018491.1

653. ADP:ATP adenylyltransferase (2.7.7.53)
   P(1),P(4)-bis(5'-adenosyl) tetraphosphate(4-) + phosphate → ADP(3-) + ATP(4-) + H+  (cytosol)
   Genes: KAH2018491.1

654. purine-nucleoside phosphorylase (2.4.2.1)
   ATP(4-) + 5'-deoxyadenosine + H2O + H+ → adenine + ADP(3-) + D-5-deoxyribose 1-phosphate  (cytosol)
   Genes: KAH2009671.1

655. NoEC
   D-5-deoxyribose 1-phosphate ⇌ D-5-deoxyribulose 1-phosphate  (cytosol)

656. ATP:D-glucose 6-phosphotransferase (2.7.1.1|2.7.1.2)
   ATP(4-) + alpha-D-glucose → ADP(3-) + alpha-D-glucose 6-phosphate(2-) + H+  (cytosol)
   Genes: KAH2005040.1

657. UDPglucose:D-glucose-6-phosphate 1-D-glucosyltransferase (2.4.1.15)
   alpha-D-glucose 6-phosphate(2-) + UDP-D-glucose(2-) → H+ + alpha,alpha-trehalose 6-phosphate(2-) + UDP(3-)  (cytosol)
   Genes: KAH2011602.1

658. Trehalose-6-phosphate phosphohydrolase (3.1.3.12)
   H2O + alpha,alpha-trehalose 6-phosphate(2-) → phosphate + alpha,alpha-trehalose  (cytosol)
   Genes: KAH2011602.1

659. alpha.alpha-trehalose glucohydrolase (3.2.1.28)
   H2O + alpha,alpha-trehalose → 2 alpha-D-glucose  (cytosol)
   Genes: KAH2006904.1

660. glycosidase (3.2.1.-)
   H2O + salicin ⇌ salicyl alcohol + alpha-D-glucose  (cytosol)

661. (3.2.1.21)
   alpha-D-glucose + hydroquinone → arbutin + H2O  (cytosol)
   Genes: KAH2005949.1

662. artificial
   2.9211 alpha,alpha-trehalose → Trehalose 1 g  (cytosol)

663. alpha.alpha-Trehalose-6-phosphate phosphoglucohydrolase (3.2.1.93)
   H2O + alpha,alpha-trehalose 6-phosphate(2-) → alpha-D-glucose 6-phosphate(2-) + alpha-D-glucose  (cytosol)
   Genes: KAH2006733.1

664. D-Glucose 1-phosphate 1.6-phosphomutase (5.4.2.2|5.4.2.5)
   alpha-D-glucose 6-phosphate(2-) ⇌ alpha-D-glucose 1-phosphate(2-)  (cytosol)
   Genes: KAH2011501.1

665. UTP:D-glucose-1-phosphate uridylyltransferase (2.7.7.9|2.7.7.64)
   alpha-D-glucose 1-phosphate(2-) + H+ + UTP(4-) → diphosphate(3-) + UDP-D-glucose(2-)  (cytosol)
   Genes: KAH2014712.1

666. (2.4.1.11)
   H2O + UDP-D-glucose(2-) → Glycogen C6H10O5 + H+ + UDP(3-)  (cytosol)
   Genes: KAH2008641.1

667. (2.4.1.1)
   Glycogen C6H10O5 + phosphate → alpha-D-glucose 1-phosphate(2-)  (cytosol)
   Genes: KAH2012371.1

668. UDP-glucose:D-galactose-1-phosphate uridylyltransferase (2.7.7.12)
   alpha-D-galactose 1-phosphate(2-) + UDP-D-glucose(2-) ⇌ alpha-D-glucose 1-phosphate(2-) + UDP-alpha-D-galactose(2-)  (cytosol)
   Genes: KAH2006738.1

669. UDP-glucose 4-epimerase UDP-D-glucose 4-epimerase (5.1.3.2), EC 5.1.3.3
   UDP-alpha-D-galactose(2-) ⇌ UDP-D-glucose(2-)  (cytosol)
   Genes: KAH2009979.1 or KAH2012283.1

670. Glycogen synthase (2.4.1.11)
   H2O + UDP-D-glucose(2-) → (1,4-alpha-D-glucosyl)n + H+ + UDP(3-)  (cytosol)
   Genes: KAH2008641.1

671. (2.4.1.18)
   (1,4-alpha-D-glucosyl)n → Glycogen C6H10O5  (cytosol)
   Genes: KAH2017377.1

672. (3.2.1.3)
   Glycogen C6H10O5 + H2O → alpha-D-glucose  (cytosol)
   Genes: KAH2010624.1 or KAH2008477.1

673. artificial
   5.5507 Glycogen C6H10O5 → glycogen 1 g  (cytosol)

674. UDPglucose:1.3-D-glucan 3-D-glucosyltransferase (2.4.1.34)
   UDP-D-glucose(2-) → (1->3)-beta-D-glucan + H+ + UDP(3-)  (cytosol)
   Genes: KAH2010298.1

675. 1.3-D-Glucan glucanohydrolase (3.2.1.58)
   (1->3)-beta-D-glucan + H2O → alpha-D-glucose  (cytosol)
   Genes: KAH2009342.1

676. artificial
   6.1736 (1->3)-beta-D-glucan → (1->3)-beta-D-glucan 1 g  (cytosol)

677. 1D-myo-inositol-3-phosphate lyase (isomerizing) (5.5.1.4)
   alpha-D-glucose 6-phosphate(2-) → 1D-myo-inositol 1-phosphate  (cytosol)
   Genes: KAH2004165.1

678. 1D-myo-inositol-3-phosphate lyase (isomerizing) (5.5.1.4)
   alpha-D-glucose 6-phosphate(2-) → 1D-myo-inositol 3-phosphate  (cytosol)
   Genes: KAH2004165.1

679. 1D-myo-inositol 3-phosphate phosphohydrolase (3.1.3.25)
   H2O + 1D-myo-inositol 3-phosphate → myo-Inositol + phosphate  (cytosol)
   Genes: KAH2015804.1 or KAH2003434.1

680. ATP:D-mannose 6-phosphotransferase (2.7.1.1|2.7.1.7)
   ATP(4-) + D-mannose → ADP(3-) + H+ + alpha-D-mannose 6-phosphate(2-)  (cytosol)
   Genes: KAH2005040.1

681. ATP:N-ribosylnicotinamide 5'-phosphotransferase (2.7.1.22)
   ATP(4-) + N-ribosylnicotinamide → ADP(3-) + H+ + NMN(-)  (cytosol)
   Genes: KAH2016642.1

682. ATP:(R)-mevalonate 5-phosphotransferase (2.7.1.36)
   ATP(4-) + (R)-mevalonate → (R)-5-phosphonatomevalonate(3-) + ADP(3-) + H+  (cytosol)
   Genes: KAH2018940.1

683. ATP:(R)-5-phosphomevalonate phosphotransferase (2.7.4.2)
   (R)-5-phosphonatomevalonate(3-) + ATP(4-) → (R)-5-diphosphonatomevalonate(4-) + ADP(3-)  (cytosol)
   Genes: KAH2005248.1

684. ATP:(R)-5-diphosphomevalonate carboxy-lyase (adding ATP) (4.1.1.33)
   (R)-5-diphosphonatomevalonate(4-) + ATP(4-) → ADP(3-) + CO2 + isopentenyl diphosphate + phosphate  (cytosol)
   Genes: KAH2019003.1

685. Dimethylallyl-diphosphate:isopentenyl-diphosphate dimethylallyltranstransferase (2.5.1.1)
   dimethylallyl diphosphate + isopentenyl diphosphate → geranyl diphosphate(3-) + diphosphate(3-)  (cytosol)
   Genes: KAH2017192.1

686. Geranyl-diphosphate:isopentenyl-diphosphate geranyltrans-transferase (2.5.1.10)
   geranyl diphosphate(3-) + isopentenyl diphosphate → 2-trans,6-trans-farnesyl diphosphate(3-) + diphosphate(3-)  (cytosol)
   Genes: KAH2017192.1

687. trans.trans-Farnesyl-diphosphate:isopentenyl-diphosphate farnesyltranstransferase (2.5.1.29)
   2-trans,6-trans-farnesyl diphosphate(3-) + isopentenyl diphosphate → geranylgeranyl diphosphate(3-) + diphosphate(3-)  (cytosol)
   Genes: KAH2017192.1

688. geranylgeranyl-diphosphate:geranylgeranyl-diphosphate geranylgeranyltransferase (15-cis-phytoene forming) (2.5.1.32)
   2 geranylgeranyl diphosphate(3-) → 15-cis-phytoene + 2 diphosphate(3-)  (cytosol)

689. ent-copalyl-diphosphate lyase (5.5.1.13)
   geranylgeranyl diphosphate(3-) → ent-copalyl diphosphate  (cytosol)
   Genes: KAH2007971.1

690. ent-copalyl-diphosphate diphosphate-lyase (4.2.3.19)
   ent-copalyl diphosphate → ent-kaurene + diphosphate(3-)  (cytosol)
   Genes: KAH2007971.1

691. Isopentenyl-diphosphate delta3-delta2-isomerase (5.3.3.2)
   isopentenyl diphosphate ⇌ dimethylallyl diphosphate  (cytosol)
   Genes: KAH2010980.1

692. ATP:shikimate 3-phosphotransferase (2.7.1.71)
   ATP(4-) + shikimate → ADP(3-) + 2 H+ + shikimate 5-phosphate(3-)  (cytosol)
   Genes: KAH2017133.1

693. ATP:ethanolamine O-phosphotransferase (2.7.1.82)
   ATP(4-) + ethanolaminium(1+) → ADP(3-) + O-phosphonatoethanaminium(1-) + H+  (cytosol)
   Genes: KAH2014497.1

694. ATP:1D-myo-inositol 1-diphosphate 2.3.4.5.6-pentakisphosphate 5-phosphotransferase (2.7.4.21)
   ATP(4-) + H+ + 1-diphospho-1D-myo-inositol 2,3,4,5,6-pentakisphosphate(13-) → ADP(3-) + 1,5-bis(diphospho)-1D-myo-inositol 2,3,4,6-tetrakisphosphate(13-)  (cytosol)
   Genes: KAH2018705.1

695. (3.6.1.52)
   H2O + 1,5-bis(diphospho)-1D-myo-inositol 2,3,4,6-tetrakisphosphate(13-) → 2 H+ + phosphate + 1-diphospho-1D-myo-inositol 2,3,4,5,6-pentakisphosphate(13-)  (cytosol)
   Genes: KAH2013427.1

696. ATP diphosphate-lyase (cyclizing; 3'.5'-cyclic-AMP-forming) (4.6.1.1)
   ATP(4-) → 3',5'-cyclic AMP(1-) + diphosphate(3-)  (cytosol)
   Genes: KAH2015331.1

697. adenosine 3'.5'-phosphate 5'-nucleotidohydrolase (3.1.4.17|3.1.4.53)
   3',5'-cyclic AMP(1-) + H2O → AMP(2-) + H+  (cytosol)
   Genes: KAH2012811.1

698. Xanthosine-5'-phosphate:ammonia ligase (AMP-forming) (6.3.5.2)
   ATP(4-) + ammonium + 5'-xanthylate(2-) → AMP(2-) + GMP(2-) + 2 H+ + diphosphate(3-)  (cytosol)
   Genes: KAH2015995.1

699. acetyl-CoA:carbon-dioxide ligase (ADP-forming) (6.4.1.2), EC 6.3.4.14
   acetyl-CoA(4-) + ATP(4-) + hydrogencarbonate → ADP(3-) + H+ + malonyl-CoA(5-) + phosphate  (cytosol)
   Genes: KAH2007326.1

700. ATP:D-glucosamine 6-phosphotransferase (2.7.1.1|2.7.1.8)
   ATP(4-) + D-glucosamine(1+) → ADP(3-) + alpha-D-glucosamine 6-phosphate + H+  (cytosol)
   Genes: KAH2005040.1

701. ATP:pyridoxal 5'-phosphotransferase (2.7.1.35)
   ATP(4-) + pyridoxaminium(1+) → ADP(3-) + H+ + pyridoxamine 5'-phosphate(1-)  (cytosol)
   Genes: KAH2010743.1

702. Pyridoxamine-5'-phosphate:oxygen oxidoreductase (deaminating) (1.4.3.5)
   H2O + dioxygen + pyridoxamine 5'-phosphate(1-) → hydrogen peroxide + ammonium + pyridoxal 5'-phosphate(2-)  (cytosol)
   Genes: KAH2005245.1

703. ATP:pyridoxine 5'-phosphotransferase (2.7.1.35)
   ATP(4-) + pyridoxine → ADP(3-) + H+ + pyridoxine 5'-phosphate(2-)  (cytosol)
   Genes: KAH2010743.1

704. Pyridoxine 5-phosphate:oxygen oxidoreductase (1.4.3.5)
   dioxygen + pyridoxine 5'-phosphate(2-) → hydrogen peroxide + pyridoxal 5'-phosphate(2-)  (cytosol)
   Genes: KAH2005245.1

705. ATP:D-galactose 1-phosphotransferase (2.7.1.6)
   ATP(4-) + D-galactopyranose → ADP(3-) + alpha-D-galactose 1-phosphate(2-) + H+  (cytosol)
   Genes: KAH2002784.1

706. 5-oxo-L-proline amidohydrolase (ATP-hydrolysing) (3.5.2.9)
   5-oxo-L-prolinate + ATP(4-) + 2 H2O → ADP(3-) + L-glutamate + H+ + phosphate  (cytosol)
   Genes: KAH2008369.1

707. ATP:deoxyadenosine 5'-phosphotransferase (2.7.1.76)_0_0_1_0_1_0_0_1_0_1_0_0_1_0_1_0_0_1_0_1_0_0_1_0_1
   ATP(4-) + 2'-deoxyadenosine → ADP(3-) + dAMP(2-) + H+  (cytosol)

708. (3.6.1.17|3.6.1.40.5)
   P(1),P(4)-bis(5'-adenosyl) tetraphosphate(4-) + H2O → AMP(2-) + ATP(4-) + 2 H+  (cytosol)
   Genes: KAH2012590.1

709. P1.P4-bis(5'-adenosyl)-tetraphosphate nucleotidebisphosphohydrolase (3.6.1.41), EC 3.6.1.29
   P(1),P(4)-bis(5'-adenosyl) tetraphosphate(4-) + H2O → 2 ADP(3-) + 2 H+  (cytosol)
   Genes: KAH2001843.1

710. N-(5-Phospho-D-ribosyl)anthranilate ketol-isomerase (5.3.1.24)
   N-(5-phosphonato-beta-D-ribosyl)anthranilate → 1-(2-carboxylatophenylamino)-1-deoxy-D-ribulose 5-phosphate(3-)  (cytosol)
   Genes: KAH2012354.1

711. 1-(2-Carboxyphenylamino)-1-deoxy-D-ribulose-5-phosphate carboxy-lyase(cyclizing) (4.1.1.48)
   1-(2-carboxylatophenylamino)-1-deoxy-D-ribulose 5-phosphate(3-) + H+ → (1S,2R)-1-C-(indol-3-yl)glycerol 3-phosphate(2-) + CO2 + H2O  (cytosol)
   Genes: KAH2012354.1

712. L-serine hydro-lyase [adding 1-C-(indol-3-yl)glycerol 3-phosphate  L-tryptophan and glyceraldehyde-3-phosphate-forming] (4.2.1.20)
   (1S,2R)-1-C-(indol-3-yl)glycerol 3-phosphate(2-) + L-serine zwitterion → D-glyceraldehyde 3-phosphate(2-) + H2O + L-tryptophan zwitterion  (cytosol)
   Genes: KAH2006839.1

713. chorismate pyruvate-lyase (amino-accepting anthranilate-forming) (4.1.3.27)
   chorismate(2-) + ammonium → anthranilate + H2O + H+ + pyruvate  (cytosol)
   Genes: KAH2012354.1

714. Chorismate pyruvatemutase (5.4.99.5)
   chorismate(2-) → (1s,4s)-prephenate(2-)  (cytosol)
   Genes: KAH2018694.1

715. prephenate hydro-lyase (decarboxylating phenylpyruvate-forming) (4.2.1.51|4.2.1.91)
   H+ + (1s,4s)-prephenate(2-) → CO2 + H2O + keto-phenylpyruvate  (cytosol)
   Genes: KAH2010826.1

716. Phenylpyruvate:oxygen oxidoreductase (hydroxylating.decarboxylating) (1.13.11.27)
   dioxygen + keto-phenylpyruvate → (2-hydroxyphenyl)acetate + CO2  (cytosol)
   Genes: KAH2016663.1 or KAH2012227.1

717. 4-amino-4-deoxychorismate pyruvate-lyase (4.1.3.38)
   4-amino-4-deoxychorismate(1-) → 4-aminobenzoate + H+ + pyruvate  (cytosol)
   Genes: KAH2007951.1 or KAH2007949.1

718. UTP:N-acetyl-D-glucosamine-1-phosphate uridylyltransferase (2.7.7.23)
   N-acetyl-alpha-D-glucosamine 1-phosphate(2-) + H+ + UTP(4-) → diphosphate(3-) + UDP-N-acetyl-alpha-D-glucosamine(2-)  (cytosol)
   Genes: KAH2012785.1

719. UDP-N-acetyl-D-glucosamine:chitin 4-beta-N-acetylglucosaminyl-transferase (2.4.1.16)
   UDP-N-acetyl-alpha-D-glucosamine(2-) → Chitin monomer + H+ + UDP(3-)  (cytosol)
   Genes: KAH2015626.1

720. chitinase (3.2.1.14)
   Chitin monomer + H2O → N-acetyl-D-glucosamine  (cytosol)
   Genes: KAH2014764.1

721. Chitin amidohydrolase (3.5.1.41)
   Chitin monomer + H2O → acetate + chitosan + H+  (cytosol)
   Genes: KAH2017074.1

722. (3.2.1.132)
   chitosan + H2O → 2-dehydro-D-gluconate + H+  (cytosol)
   Genes: KAH2009802.1 or KAH2005077.1

723. artificial
   4.9208 Chitin monomer → chitin 1 g  (cytosol)

724. L-tyrosine carboxy-lyase (tyramine-forming) (4.1.1.25|4.1.1.28)
   H+ + L-tyrosine zwitterion → CO2 + tyraminium(1+)  (cytosol)
   Genes: KAH2005176.1

725. Tyramine:oxygen oxidoreductase(deaminating)(flavin-containing) (1.4.3.4|1.4.3.21|1.4.9.2)
   H2O + dioxygen + tyraminium(1+) → (4-hydroxyphenyl)acetaldehyde + hydrogen peroxide + ammonium  (cytosol)
   Genes: KAH2017162.1 or KAH2017520.1 or KAH2004109.1 or KAH2015725.1

726. L-phenylalanine carboxy-lyase (phenylethylamine-forming) (4.1.1.28|4.1.1.53)
   H+ + L-phenylalanine zwitterion → CO2 + 2-phenylethanaminium  (cytosol)
   Genes: KAH2005176.1

727. Phenethylamine:oxygen oxidoreductase (deaminating) (1.4.3.4|1.4.3.21)
   H2O + dioxygen + 2-phenylethanaminium → hydrogen peroxide + ammonium + phenylacetaldehyde  (cytosol)
   Genes: KAH2017162.1 or KAH2017520.1 or KAH2004109.1 or KAH2015725.1

728. L-phenylalanine ammonia-lyase (trans-cinnamate-forming) (4.3.1.24|4.3.1.25)
   L-phenylalanine zwitterion → trans-cinnamate(1-) + ammonium  (cytosol)
   Genes: KAH2013932.1

729. acetyl-CoA hydrolase (3.1.2.1)
   acetyl-CoA(4-) + H2O → acetate + coenzyme A(4-) + H+  (cytosol)
   Genes: KAH2013351.1

730. (S)-3-hydroxy-3-methylglutaryl-CoA acetoacetate-lyase (acetyl-CoA-forming) (4.1.3.4)
   (S)-3-hydroxy-3-methylglutaryl-CoA → acetoacetate + acetyl-CoA(4-)  (cytosol)
   Genes: KAH2014700.1 or KAH2017585.1

731. sterol estarase (3.1.1.13)
   ergosterol ester + H2O → ergosterol + fatty acid  (cytosol)
   Genes: KAH2018876.1

732. artificial
   0.954 dATP(4-) + 0.636 dCTP(4-) + 0.636 dGTP(4-) + 0.954 dTTP(4-) + H2O + 3.179 H+ → DNA 1 g + 3.179 diphosphate(3-)  (cytosol)

733. (3.1.3.-)
   H2O + alpha-D-mannose 1-phosphate(2-) → D-mannose + phosphate  (cytosol)

734. ATP:D-mannose 6-phosphotransferase (2.7.1.1)
   dATP(4-) + D-mannose → dADP(3-) + H+ + alpha-D-mannose 6-phosphate(2-)  (cytosol)
   Genes: KAH2005040.1

735. Epimelibiose galactohydrolase (3.2.1.22)
   D-galactopyranose + D-mannose ⇌ epimelibiose + H2O  (cytosol)
   Genes: KAH2002460.1 or KAH2008221.1

736. ITP:D-glucosamine 6-phosphotransferase (2.7.1.1)
   D-glucosamine(1+) + ITP(4-) → alpha-D-glucosamine 6-phosphate + H+ + IDP(3-)  (cytosol)
   Genes: KAH2005040.1

737. dUTP nucleotidohydrolase (3.6.1.9|3.6.1.19|3.6.1.23)
   dUTP(4-) + H2O → dUMP(2-) + H+ + diphosphate(3-)  (cytosol)
   Genes: KAH2011389.1 or KAH2015726.1

738. xanthosine 5'-phosphate phosphohydrolase (3.1.3.5)
   H2O + 5'-xanthylate(2-) → phosphate + xanthosine  (cytosol)
   Genes: KAH2012004.1

739. D-ribulose 5-phosphate formate-lyase (L-3.4-dihydroxybutan-2-one 4-phosphate-forming) (4.1.99.12)
   D-ribulose 5-phosphate → (2S)-2-hydroxy-3-oxobutyl phosphate(2-) + formate + H+  (cytosol)
   Genes: KAH2017006.1

740. Tetradecanoyl-[acyl-carrier protein]:malonyl-[acyl-carrier-protein] C-acyltransferase (decarboxylating) (2.3.1.86), EC 2.3.1.41, 2.3.1.85, 2.3.1.179, 2.3.1.-
   H+ + malonyl-[acp] + tetradecanoyl-[acp] → 3-oxo-hexadecanoyl-[acp] + holo-[acp] + CO2  (cytosol)
   Genes: KAH2014376.1

741. N-Acetyl-D-glucosamine 1-phosphate 1.6-phosphomutase (5.4.2.3)
   N-acetyl-D-glucosamine 6-phosphate ⇌ N-acetyl-alpha-D-glucosamine 1-phosphate(2-)  (cytosol)
   Genes: KAH2016515.1

742. sn-Glycero-3-phosphoethanolamine glycerophosphohydrolase (3.1.4.2|3.1.4.46)
   sn-glycero-3-phosphoethanolamine zwitterion + H2O → ethanolaminium(1+) + sn-glycerol 3-phosphate(2-) + H+  (cytosol)
   Genes: KAH2013291.1

743. O-phospho-L-serine phosphohydrolase (3.1.3.3)
   H2O + O-phosphonato-L-serine → phosphate + L-serine zwitterion  (cytosol)
   Genes: KAH2012440.1

744. L-Serine:glyoxylate aminotransferase (2.6.1.45)
   glyoxylate + L-serine zwitterion → glycine zwitterion + 3-hydroxypyruvate  (cytosol)
   Genes: KAH2018292.1

745. L-serine ammonia-lyase (4.3.1.17|4.3.1.19)
   L-serine zwitterion → ammonium + pyruvate  (cytosol)
   Genes: KAH2018905.1

746. dATP:D-glucosamine 6-phosphotransferase (2.7.1.1)
   dATP(4-) + D-glucosamine(1+) → dADP(3-) + alpha-D-glucosamine 6-phosphate + H+  (cytosol)
   Genes: KAH2005040.1

747. (3.6.1.5) 1 0 0 0 0 1 0 0 0 0 1 0 0 0 0 1 0 0 0 0 1 0 0 0 0
   dATP(4-) + 2 H2O → dAMP(2-) + 2 H+ + 2 diphosphate(3-)  (cytosol)

748. (S)-lactate:oxygen 2-oxidoreductase (decarboxylating) (1.13.12.4)
   (S)-lactate + dioxygen → acetate + CO2 + H2O  (cytosol)
   Genes: KAH2011106.1 or KAH2004634.1

749. Coproporphyrinogen:oxygen oxidoreductase(decarboxylating) (1.3.3.3)
   coproporphyrinogen III(4-) + 2 H+ + dioxygen → 2 CO2 + 2 H2O + protoporphyrinogen(2-)  (cytosol)
   Genes: KAH2014044.1

750. pyridoxine:oxygen oxidoreductase (deaminating) (1.1.3.12|1.4.3.5)
   dioxygen + pyridoxine → hydrogen peroxide + pyridoxal  (cytosol)
   Genes: KAH2005245.1

751. glycolate:oxygen 2-oxidoreductase (1.1.3.15)
   glycolate(1-) + dioxygen → glyoxylate + hydrogen peroxide  (cytosol)
   Genes: KAH2006590.1 or KAH2004552.1

752. torulene:oxygen 4'.5'-oxidoreductase (bond-cleaving) (1.13.11.59)
   dioxygen + torulene → 3-methyl-2-butenal + 4'-apo-beta-carotenal  (cytosol)
   Genes: KAH2018045.1

753. Hypoxanthine:oxygen oxidoreductase (1.17.3.2)
   H2O + hypoxanthine + dioxygen → hydrogen peroxide + 9H-xanthine  (cytosol)
   Genes: KAH2016615.1

754. Xanthine:oxygen oxidoreductase (1.17.3.2)
   H2O + dioxygen + 9H-xanthine → hydrogen peroxide + 2 H+ + Urate C5H4N4O3  (cytosol)
   Genes: KAH2016615.1

755. primary-amine oxidase (1.4.3.21)
   trimethylenediaminium(2+) + H2O + dioxygen → 3-aminopropanal + hydrogen peroxide + H+ + ammonium  (cytosol)
   Genes: KAH2017162.1 or KAH2017520.1 or KAH2004109.1 or KAH2015725.1

756. Pyridoxamine:oxygen oxidoreductase (deaminating) (1.4.3.5)
   H2O + dioxygen + pyridoxaminium(1+) → hydrogen peroxide + ammonium + pyridoxal  (cytosol)
   Genes: KAH2005245.1

757. spermidine:(acceptor) oxidoreductase (1.5.3.14)
   H2O + dioxygen + spermidine(3+) → trimethylenediaminium(2+) + 4-ammoniobutanal + hydrogen peroxide  (cytosol)
   Genes: KAH2013179.1

758. spermidine:oxygen oxidoreductase (spermidine-forming) (1.5.3.16|1.5.3.17)
   H2O + dioxygen + spermine(4+) → 3-aminopropanal + hydrogen peroxide + H+ + spermidine(3+)  (cytosol)
   Genes: KAH2013179.1

759. D-alanine:oxygen oxidoreductase (deaminating) (1.4.3.3|1.4.3.19)
   D-alanine zwitterion + H2O + dioxygen → hydrogen peroxide + ammonium + pyruvate  (cytosol)
   Genes: KAH2013558.1 or KAH2013321.1

760. hydrogen-peroxide:hydrogen-peroxide oxidoreductase (1.11.1.6|1.11.1.21)
   2 hydrogen peroxide → 2 H2O + dioxygen  (peroxisome)
   Genes: KAH2010544.1

761. acyl-CoA oxidase (1.3.3.6)
   (9Z,12Z)-linoleoyl-CoA + dioxygen → (2E,9Z,12Z)-linoleoyl-CoA + hydrogen peroxide + 2 H+  (peroxisome)
   Genes: KAH2013147.1

762. enoyl-CoA hydratase (4.2.1.17|4.2.1.74), EC 1.1.1.35, 2.3.1.16
   (2E,9Z,12Z)-linoleoyl-CoA + H2O → (R)-3-hydroxy-(9Z,12Z)-Linoleoyl-CoA  (peroxisome)
   Genes: KAH2007272.1 or KAH2016635.1 or KAH2009539.1 or KAH2005045.1

763. 3-hydroxyacyl-CoA dehydrogenase (1.1.1.35|1.1.1.211), EC 2.3.1.16
   (R)-3-hydroxy-(9Z,12Z)-Linoleoyl-CoA + NAD(1-) → 3-oxo-(9Z,12Z)-Linoleoyl-CoA + H+ + NADH(2-)  (peroxisome)
   Genes: KAH2007272.1 or KAH2016635.1 or KAH2009539.1 or KAH2005045.1

764. 3-ketoacyl-CoA thiolase (2.3.1.16)
   3-oxo-(9Z,12Z)-Linoleoyl-CoA + coenzyme A(4-) → (7Z,10Z)-hexadecadienoyl-CoA + acetyl-CoA(4-)  (peroxisome)
   Genes: KAH2007272.1 or KAH2016635.1 or KAH2009539.1 or KAH2005045.1

765. acyl-CoA oxidase (1.3.3.6)
   (7Z,10Z)-hexadecadienoyl-CoA + dioxygen → (2E,7Z,10Z)-hexadecatrienoyl-CoA + hydrogen peroxide + 2 H+  (peroxisome)
   Genes: KAH2013147.1

766. enoyl-CoA hydratase (4.2.1.17|4.2.1.74), EC 1.1.1.35, 2.3.1.16
   (2E,7Z,10Z)-hexadecatrienoyl-CoA + H2O → (R)-3-hydroxy-(7Z,10Z)-hexadecadienoyl-CoA  (peroxisome)
   Genes: KAH2007272.1 or KAH2016635.1 or KAH2009539.1 or KAH2005045.1

767. 3-hydroxyacyl-CoA dehydrogenase (1.1.1.35|1.1.1.211), EC 2.3.1.16
   (R)-3-hydroxy-(7Z,10Z)-hexadecadienoyl-CoA + NAD(1-) → 3-oxo-(7Z,10Z)-hexadecadienoyl-CoA + H+ + NADH(2-)  (peroxisome)
   Genes: KAH2007272.1 or KAH2016635.1 or KAH2009539.1 or KAH2005045.1

768. 3-ketoacyl-CoA thiolase (2.3.1.16)
   3-oxo-(7Z,10Z)-hexadecadienoyl-CoA + coenzyme A(4-) → (5Z,8Z)-tetradecadienoyl-CoA + acetyl-CoA(4-)  (peroxisome)
   Genes: KAH2007272.1 or KAH2016635.1 or KAH2009539.1 or KAH2005045.1

769. acyl-CoA oxidase (1.3.3.6)
   (5Z,8Z)-tetradecadienoyl-CoA + dioxygen → (2E,5Z,8Z)-tetradecatrienoyl-CoA + hydrogen peroxide + 2 H+  (peroxisome)
   Genes: KAH2013147.1

770. Delta3-Delta2-enoyl-CoA isomerase (5.3.3.8)
   (2E,5Z,8Z)-tetradecatrienoyl-CoA ⇌ (3E,5Z,8Z)-tetradecatrienoyl-CoA  (peroxisome)
   Genes: KAH2014151.1

771. Delta3-Delta2-enoyl-CoA isomerase (5.3.3.8)
   (3E,5Z,8Z)-tetradecatrienoyl-CoA ⇌ (2E,4Z,8Z)-tetradecatrienoyl-CoA  (peroxisome)
   Genes: KAH2014151.1

772. 2.4-dienoyl-CoA reductase (NADPH) (1.3.1.34)
   (2E,4Z,8Z)-tetradecatrienoyl-CoA + H+ + NADPH(4-) → (3E,8Z)-tetradecadienoyl-CoA + NADP(3-)  (peroxisome)
   Genes: KAH2017530.1

773. Delta3-Delta2-enoyl-CoA isomerase (5.3.3.8)
   (3E,8Z)-tetradecadienoyl-CoA ⇌ (2E,8Z)-tetradecadienoyl-CoA  (peroxisome)
   Genes: KAH2014151.1

774. enoyl-CoA hydratase (4.2.1.17|4.2.1.74), EC 1.1.1.35, 2.3.1.16
   (2E,8Z)-tetradecadienoyl-CoA + H2O → (R)-3-hydroxy-(8Z)-tetradecenoyl-CoA  (peroxisome)
   Genes: KAH2007272.1 or KAH2016635.1 or KAH2009539.1 or KAH2005045.1

775. 3-hydroxyacyl-CoA dehydrogenase (1.1.1.35|1.1.1.211), EC 2.3.1.16
   (R)-3-hydroxy-(8Z)-tetradecenoyl-CoA + NAD(1-) → 3-oxo-(8Z)-tetradecenoyl-CoA + H+ + NADH(2-)  (peroxisome)
   Genes: KAH2007272.1 or KAH2016635.1 or KAH2009539.1 or KAH2005045.1

776. 3-ketoacyl-CoA thiolase (2.3.1.16)
   3-oxo-(8Z)-tetradecenoyl-CoA + coenzyme A(4-) → (6Z)-dodecenoyl-CoA + acetyl-CoA(4-)  (peroxisome)
   Genes: KAH2007272.1 or KAH2016635.1 or KAH2009539.1 or KAH2005045.1

777. acyl-CoA oxidase (1.3.3.6)
   (6Z)-dodecenoyl-CoA + 2 H+ + dioxygen → (2E,6Z)-dodecadienoyl-CoA + hydrogen peroxide  (peroxisome)
   Genes: KAH2013147.1

778. enoyl-CoA hydratase (4.2.1.17|4.2.1.74), EC 1.1.1.35, 2.3.1.16
   (2E,6Z)-dodecadienoyl-CoA + H2O → (R)-3-hydroxy-(6Z)-dodecenoyl-CoA  (peroxisome)
   Genes: KAH2007272.1 or KAH2016635.1 or KAH2009539.1 or KAH2005045.1

779. 3-hydroxyacyl-CoA dehydrogenase (1.1.1.35|1.1.1.211), EC 2.3.1.16
   (R)-3-hydroxy-(6Z)-dodecenoyl-CoA + NAD(1-) → 3-oxo-(6Z)-dodecenoyl-CoA + H+ + NADH(2-)  (peroxisome)
   Genes: KAH2007272.1 or KAH2016635.1 or KAH2009539.1 or KAH2005045.1

780. 3-ketoacyl-CoA thiolase (2.3.1.16)
   3-oxo-(6Z)-dodecenoyl-CoA + coenzyme A(4-) → (4Z)-decenoyl-CoA + acetyl-CoA(4-)  (peroxisome)
   Genes: KAH2007272.1 or KAH2016635.1 or KAH2009539.1 or KAH2005045.1

781. acyl-CoA oxidase (1.3.3.6)
   (4Z)-decenoyl-CoA + dioxygen → (2E,4Z)-decadienoyl-CoA + hydrogen peroxide  (peroxisome)
   Genes: KAH2013147.1

782. 2.4-dienoyl-CoA reductase (NADPH) (1.3.1.34)
   (2E,4Z)-decadienoyl-CoA + H+ + NADPH(4-) → (3E)-decenoyl-CoA + NADP(3-)  (peroxisome)
   Genes: KAH2017530.1

783. Delta3-Delta2-enoyl-CoA isomerase (5.3.3.8)
   (3E)-decenoyl-CoA ⇌ (2E)-decenoyl-CoA  (peroxisome)
   Genes: KAH2014151.1

784. enoyl-CoA hydratase (4.2.1.17|4.2.1.74), EC 1.1.1.35, 2.3.1.16
   (2E)-decenoyl-CoA + H2O → (R)-3-hydroxy-decanoyl-CoA  (peroxisome)
   Genes: KAH2007272.1 or KAH2016635.1 or KAH2009539.1 or KAH2005045.1

785. 3-hydroxyacyl-CoA dehydrogenase (1.1.1.35|1.1.1.211), EC 2.3.1.16
   (R)-3-hydroxy-decanoyl-CoA + NAD(1-) → 3-oxo-decanoyl-CoA + H+ + NADH(2-)  (peroxisome)
   Genes: KAH2007272.1 or KAH2016635.1 or KAH2009539.1 or KAH2005045.1

786. 3-ketoacyl-CoA thiolase (2.3.1.16)
   3-oxo-decanoyl-CoA + coenzyme A(4-) → acetyl-CoA(4-) + octanoyl-CoA(4-)  (peroxisome)
   Genes: KAH2007272.1 or KAH2016635.1 or KAH2009539.1 or KAH2005045.1

787. acetyl-CoA:oxaloacetate C-acetyltransferase (thioester-hydrolysing) (2.3.3.1|2.3.3.3|2.3.3.16)
   acetyl-CoA(4-) + H2O + oxaloacetate(2-) → citrate(3-) + coenzyme A(4-) + H+  (peroxisome)
   Genes: KAH2006487.1

788. 3-ketoacyl-CoA thiolase (2.3.1.16)
   3-oxo-icosanoyl-CoA(4-) + coenzyme A(4-) → acetyl-CoA(4-) + stearoyl-CoA(4-)  (peroxisome)
   Genes: KAH2007272.1 or KAH2016635.1 or KAH2009539.1 or KAH2005045.1

789. acetyl-CoA:glyoxylate C-acetyltransferase (thioester-hydrolysing. carboxymethyl-forming);L-Malate glyoxylate-lyase (CoA-acetylating) (2.3.3.9)
   acetyl-CoA(4-) + glyoxylate + H2O → coenzyme A(4-) + H+ + (S)-malate  (peroxisome)
   Genes: KAH2005946.1

790. 3-ketoacyl-CoA thiolase (2.3.1.16)
   3-oxo-docosanoyl-CoA(4-) + coenzyme A(4-) → acetyl-CoA(4-) + icosanoyl-CoA(4-)  (peroxisome)
   Genes: KAH2007272.1 or KAH2016635.1 or KAH2009539.1 or KAH2005045.1

791. acyl-CoA oxidase (1.3.3.6)
   icosanoyl-CoA(4-) + dioxygen → (2E)-icosenoyl-CoA + hydrogen peroxide  (peroxisome)
   Genes: KAH2013147.1

792. enoyl-CoA hydratase (4.2.1.17|4.2.1.74), EC 1.1.1.35, 2.3.1.16
   (2E)-icosenoyl-CoA + H2O → (R)-3-hydroxy-icosanoyl-CoA(4-)  (peroxisome)
   Genes: KAH2007272.1 or KAH2016635.1 or KAH2009539.1 or KAH2005045.1

793. 3-hydroxyacyl-CoA dehydrogenase (1.1.1.35|1.1.1.211), EC 2.3.1.16
   (R)-3-hydroxy-icosanoyl-CoA(4-) + NAD(1-) → 3-oxo-icosanoyl-CoA(4-) + H+ + NADH(2-)  (peroxisome)
   Genes: KAH2007272.1 or KAH2016635.1 or KAH2009539.1 or KAH2005045.1

794. (R)-Lactate:NAD+ oxidoreductase (1.1.1.28)
   H+ + NADH(2-) + pyruvate → (R)-lactate + NAD(1-)  (peroxisome)
   Genes: KAH2012538.1

795. 3-hydroxyacyl-CoA dehydrogenase (1.1.1.35|1.1.1.211), EC 2.3.1.16
   (R)-3-hydroxy-hexacosanoyl-CoA + NAD(1-) → 3-oxo-hexacosanoyl-CoA(4-) + H+ + NADH(2-)  (peroxisome)
   Genes: KAH2007272.1 or KAH2016635.1 or KAH2009539.1 or KAH2005045.1

796. 3-ketoacyl-CoA thiolase (2.3.1.16)
   3-oxo-hexacosanoyl-CoA(4-) + coenzyme A(4-) → acetyl-CoA(4-) + tetracosanoyl-CoA  (peroxisome)
   Genes: KAH2007272.1 or KAH2016635.1 or KAH2009539.1 or KAH2005045.1

797. acyl-CoA oxidase (1.3.3.6)
   dioxygen + tetracosanoyl-CoA → (2E)-tetracosenoyl-CoA + hydrogen peroxide  (peroxisome)
   Genes: KAH2013147.1

798. enoyl-CoA hydratase (4.2.1.17|4.2.1.74)
   (2E)-tetracosenoyl-CoA + H2O → (R)-3-hydroxy-tetracosanoyl-CoA  (peroxisome)
   Genes: KAH2009817.1

799. 3-hydroxyacyl-CoA dehydrogenase (1.1.1.35|1.1.1.211), EC 2.3.1.16
   (R)-3-hydroxy-tetracosanoyl-CoA + NAD(1-) → 3-oxo-tetracosanoyl-CoA + H+ + NADH(2-)  (peroxisome)
   Genes: KAH2007272.1 or KAH2016635.1 or KAH2009539.1 or KAH2005045.1

800. 3-ketoacyl-CoA thiolase (2.3.1.16)
   3-oxo-tetracosanoyl-CoA + coenzyme A(4-) → acetyl-CoA(4-) + behenoyl-CoA(4-)  (peroxisome)
   Genes: KAH2007272.1 or KAH2016635.1 or KAH2009539.1 or KAH2005045.1

801. acyl-CoA oxidase (1.3.3.6)
   behenoyl-CoA(4-) + dioxygen → (2E)-docosenoyl-CoA + hydrogen peroxide  (peroxisome)
   Genes: KAH2013147.1

802. enoyl-CoA hydratase (4.2.1.17|4.2.1.74)
   (2E)-docosenoyl-CoA + H2O → (3S)-3-hydroxy-docosanoyl-CoA(4-)  (peroxisome)
   Genes: KAH2009817.1

803. 3-hydroxyacyl-CoA dehydrogenase (1.1.1.35|1.1.1.211), EC 2.3.1.16
   (3S)-3-hydroxy-docosanoyl-CoA(4-) + NAD(1-) → 3-oxo-docosanoyl-CoA(4-) + H+ + NADH(2-)  (peroxisome)
   Genes: KAH2007272.1 or KAH2016635.1 or KAH2009539.1 or KAH2005045.1

804. NADH:ferricytochrome-b5 oxidoreductase (1.6.2.2)
   2 ferricytochrome b5 + NADH(2-) ⇌ 2 ferrocytochrome b5 + H+ + NAD(1-)  (peroxisome)
   Genes: KAH2014289.1 or KAH2017417.1

805. acyl-CoA desaturase (1.14.19.1)
   (9Z)-oleoyl-CoA + 2 ferrocytochrome b5 + 2 H+ + dioxygen → (9Z,12Z)-linoleoyl-CoA + 2 ferricytochrome b5 + 2 H2O  (peroxisome)
   Genes: KAH2017117.1

806. acyl-CoA thioesterase (3.1.2.2|3.1.2.20)
   (9Z,12Z)-linoleoyl-CoA + H2O → (9Z,12Z)-linoleate + coenzyme A(4-) + H+  (peroxisome)
   Genes: KAH2012639.1

807. long-chain-fatty-acid:CoA ligase (AMP-forming) (6.2.1.3)
   (9Z,12Z)-linoleate + ATP(4-) + coenzyme A(4-) → (9Z,12Z)-linoleoyl-CoA + AMP(2-) + diphosphate(3-)  (peroxisome)
   Genes: KAH2016405.1 or KAH2014797.1

808. acyl-CoA desaturase (1.14.19.1)
   (9Z,12Z)-linoleoyl-CoA + 2 ferrocytochrome b5 + 2 H+ + dioxygen → (9Z,12Z,15Z)-alpha-linolenoyl-CoA + 2 ferricytochrome b5 + 2 H2O  (peroxisome)
   Genes: KAH2017117.1

809. acyl-CoA hydrolase (3.1.2.2|3.1.2.20)
   (9Z,12Z,15Z)-alpha-linolenoyl-CoA + H2O → (9Z,12Z,15Z)-alpha-linolenate + coenzyme A(4-) + 3 H+  (peroxisome)
   Genes: KAH2012639.1

810. long-chain-fatty-acid:CoA ligase (AMP-forming) (6.2.1.3)
   (9Z,12Z,15Z)-alpha-linolenate + ATP(4-) + coenzyme A(4-) + 2 H+ → (9Z,12Z,15Z)-alpha-linolenoyl-CoA + AMP(2-) + diphosphate(3-)  (peroxisome)
   Genes: KAH2016405.1 or KAH2014797.1

811. acyl-CoA oxidase (1.3.3.6)
   (9Z,12Z,15Z)-alpha-linolenoyl-CoA + dioxygen → (2E,9Z,12Z,15Z)-alpha-linolenoyl-CoA + hydrogen peroxide  (peroxisome)
   Genes: KAH2013147.1

812. enoyl-CoA hydratase (4.2.1.17|4.2.1.74), EC 1.1.1.35, 2.3.1.16
   (2E,9Z,12Z,15Z)-alpha-linolenoyl-CoA + H2O + 2 H+ → (R)-3-hydroxy-(9Z,12Z,15Z)-alpha-Linolenoyl-CoA  (peroxisome)
   Genes: KAH2007272.1 or KAH2016635.1 or KAH2009539.1 or KAH2005045.1

813. 3-hydroxyacyl-CoA dehydrogenase (1.1.1.35|1.1.1.211), EC 2.3.1.16
   (R)-3-hydroxy-(9Z,12Z,15Z)-alpha-Linolenoyl-CoA + NAD(1-) → 3-oxo-(9Z,12Z,15Z)-alpha-Linolenoyl-CoA + H+ + NADH(2-)  (peroxisome)
   Genes: KAH2007272.1 or KAH2016635.1 or KAH2009539.1 or KAH2005045.1

814. 3-ketoacyl-CoA thiolase (2.3.1.16)
   3-oxo-(9Z,12Z,15Z)-alpha-Linolenoyl-CoA + coenzyme A(4-) → (7Z,10Z,13Z)-hexadecatrienoyl-CoA + acetyl-CoA(4-)  (peroxisome)
   Genes: KAH2007272.1 or KAH2016635.1 or KAH2009539.1 or KAH2005045.1

815. acyl-CoA oxidase (1.3.3.6)
   (7Z,10Z,13Z)-hexadecatrienoyl-CoA + dioxygen → (2E,7Z,10Z,13Z)-hexadecatetraenoyl-CoA + hydrogen peroxide + 2 H+  (peroxisome)
   Genes: KAH2013147.1

816. enoyl-CoA hydratase (4.2.1.17|4.2.1.74), EC 1.1.1.35, 2.3.1.16
   (2E,7Z,10Z,13Z)-hexadecatetraenoyl-CoA + H2O → (R)-3-hydroxy-(7Z,10Z,13Z)-hexadecatrienoyl-CoA  (peroxisome)
   Genes: KAH2007272.1 or KAH2016635.1 or KAH2009539.1 or KAH2005045.1

817. 3-hydroxyacyl-CoA dehydrogenase (1.1.1.35|1.1.1.211), EC 2.3.1.16
   (R)-3-hydroxy-(7Z,10Z,13Z)-hexadecatrienoyl-CoA + NAD(1-) → 3-oxo-(7Z,10Z,13Z)-hexadecatrienoyl-CoA + H+ + NADH(2-)  (peroxisome)
   Genes: KAH2007272.1 or KAH2016635.1 or KAH2009539.1 or KAH2005045.1

818. 3-ketoacyl-CoA thiolase (2.3.1.16)
   3-oxo-(7Z,10Z,13Z)-hexadecatrienoyl-CoA + coenzyme A(4-) → (5Z,8Z,11Z)-tetradecatrienoyl-CoA + acetyl-CoA(4-)  (peroxisome)
   Genes: KAH2007272.1 or KAH2016635.1 or KAH2009539.1 or KAH2005045.1

819. acyl-CoA oxidase (1.3.3.6)
   (5Z,8Z,11Z)-tetradecatrienoyl-CoA + dioxygen → (2E,5Z,8Z,11Z)-tetradecatetraenoyl-CoA + hydrogen peroxide + 2 H+  (peroxisome)
   Genes: KAH2013147.1

820. Delta3-Delta2-enoyl-CoA isomerase (5.3.3.8)
   (2E,5Z,8Z,11Z)-tetradecatetraenoyl-CoA ⇌ (3E,5Z,8Z,11Z)-tetradecatetraenoyl-CoA + H+  (peroxisome)
   Genes: KAH2014151.1

821. Delta3-Delta2-enoyl-CoA isomerase (5.3.3.8)
   (3E,5Z,8Z,11Z)-tetradecatetraenoyl-CoA ⇌ (2E,4Z,8Z,11Z)-tetradecatetraenoyl-CoA  (peroxisome)
   Genes: KAH2014151.1

822. 2.4-dienoyl-CoA reductase (NADPH) (1.3.1.34)
   (2E,4Z,8Z,11Z)-tetradecatetraenoyl-CoA + H+ + NADPH(4-) → (3E,8Z,11Z)-tetradecatrienoyl-CoA + NADP(3-)  (peroxisome)
   Genes: KAH2017530.1

823. Delta3-Delta2-enoyl-CoA isomerase (5.3.3.8)
   (3E,8Z,11Z)-tetradecatrienoyl-CoA ⇌ (2E,8Z,11Z)-tetradecatrienoyl-CoA  (peroxisome)
   Genes: KAH2014151.1

824. enoyl-CoA hydratase (4.2.1.17|4.2.1.74), EC 1.1.1.35, 2.3.1.16
   (2E,8Z,11Z)-tetradecatrienoyl-CoA + H2O → (R)-3-hydroxy-(8Z,11Z)-tetradecadienoyl-CoA  (peroxisome)
   Genes: KAH2007272.1 or KAH2016635.1 or KAH2009539.1 or KAH2005045.1